A KEGG organism pathway
Organism: Stenotrophomonas maltophilia D457 (Prokaryotes > Bacteria > other Gammaproteobacteria > Stenotrophomonas)
Projected from a reference pathway through KEGG orthologs, so not all of it need apply to this organism.

Reaction sequence 1 (genes listed for only part of it)
(1) L-Glutamate => 4-Aminobutanoate. Reaction R00261. No gene is listed for this step.
(2) 4-Aminobutanoate <=> Succinate semialdehyde. 4-Aminobutanoate + 2-Oxoglutarate <=> Succinate semialdehyde + L-Glutamate (R01648, EC 2.6.1.19). Catalysed by 4-aminobutyrate aminotransferase / (S)-3-amino-2-methylpropionate transaminase / 5-aminovalerate transaminase: dat (SMD_1253).
(3) Succinate semialdehyde => Succinate. Succinate semialdehyde + NAD+ + H2O <=> Succinate + NADH + H+ (R00713, EC 1.2.1.16, 1.2.1.24). Catalysed by succinate-semialdehyde dehydrogenase / glutarate-semialdehyde dehydrogenase: SMD_1415; succinate-semialdehyde dehydrogenase: SMD_2011. Alternatively: Succinate semialdehyde + NADP+ + H2O <=> Succinate + NADPH + H+ (R00714, EC 1.2.1.16, 1.2.1.79). Catalysed by succinate-semialdehyde dehydrogenase / glutarate-semialdehyde dehydrogenase: SMD_1415; succinate-semialdehyde dehydrogenase: SMD_2011.

Further reactions
* L-Glutamate <=> Ammonia + 2-Oxoglutarate. L-Glutamate + NAD+ + H2O <=> 2-Oxoglutarate + Ammonia + NADH + H+ (R00243, EC 1.4.1.2). Catalysed by glutamate dehydrogenase: SMD_2745.
* L-Glutamate <=> Ammonia + 2-Oxoglutarate. L-Glutamate + NADP+ + H2O <=> 2-Oxoglutarate + Ammonia + NADPH + H+ (R00248, EC 1.4.1.13). Catalysed by glutamate synthase (NADPH) large chain: gltB (SMD_0064); glutamate synthase (NADPH) small chain: gltD (SMD_0063).
* L-Glutamine + 2-Oxoglutarate => L-Glutamate. 2 L-Glutamate + NADP+ <=> L-Glutamine + 2-Oxoglutarate + NADPH + H+ (R00114, EC 1.4.1.13). Catalysed by glutamate synthase (NADPH) large chain: gltB; glutamate synthase (NADPH) small chain: gltD.
* L-Glutamate => L-Glutamine. ATP + L-Glutamate + Ammonia <=> ADP + Orthophosphate + L-Glutamine (R00253, EC 6.3.1.2). Catalysed by glutamine synthetase: glnA (SMD_0103), SMD_1410.
* L-Glutamine => Ammonia + L-Glutamate. L-Glutamine + H2O <=> L-Glutamate + Ammonia (R00256, EC 6.3.5.5). Catalysed by carbamoyl-phosphate synthase large subunit: carB (SMD_2000); carbamoyl-phosphate synthase small subunit: carA (SMD_1999).
* L-Glutamine => Carbamoyl phosphate. 2 ATP + L-Glutamine + HCO3- + H2O <=> 2 ADP + Orthophosphate + L-Glutamate + Carbamoyl phosphate (R00575, EC 6.3.5.5). Catalysed by carbamoyl-phosphate synthase large subunit: carB; carbamoyl-phosphate synthase small subunit: carA.
* 2-Oxoglutaramate => 2-Oxoglutarate. 2-Oxoglutaramate + H2O <=> 2-Oxoglutarate + Ammonia (R00269, EC 3.5.1.3). Catalysed by omega-amidase: SMD_2840.
* L-Glutamine => D-Glucosamine 6-phosphate. L-Glutamine + D-Fructose 6-phosphate <=> L-Glutamate + D-Glucosamine 6-phosphate (R00768, EC 2.6.1.16). Catalysed by glutamine---fructose-6-phosphate transaminase (isomerizing): SMD_3613, glmS (SMD_3685).
* L-Glutamine => 5-Phosphoribosylamine. 5-Phosphoribosylamine + Diphosphate + L-Glutamate <=> L-Glutamine + 5-Phospho-alpha-D-ribose 1-diphosphate + H2O (R01072, EC 2.4.2.14). Catalysed by amidophosphoribosyltransferase: purF (SMD_0841).
* (S)-1-Pyrroline-5-carboxylate <=> L-Glutamate. (S)-1-Pyrroline-5-carboxylate + NAD+ + 2 H2O <=> L-Glutamate + NADH + H+ (R00707, EC 1.2.1.88). Catalysed by RHH-type transcriptional regulator, proline utilization regulon repressor / proline dehydrogenase / delta 1-pyrroline-5-carboxylate dehydrogenase: putA (SMD_0356).
* (S)-1-Pyrroline-5-carboxylate <=> L-Glutamate. (S)-1-Pyrroline-5-carboxylate + NADP+ + 2 H2O <=> L-Glutamate + NADPH + H+ (R00708, EC 1.2.1.88). Catalysed by RHH-type transcriptional regulator, proline utilization regulon repressor / proline dehydrogenase / delta 1-pyrroline-5-carboxylate dehydrogenase: putA.
* L-Alanine <=> Pyruvate. L-Alanine + 2-Oxoglutarate <=> Pyruvate + L-Glutamate (R00258, EC 2.6.1.2). Catalysed by alanine-synthesizing transaminase: SMD_3555.
* 2-Oxosuccinamate => Oxaloacetate. 2-Oxosuccinamate + H2O <=> Oxaloacetate + Ammonia (R00348, EC 3.5.1.3). Catalysed by omega-amidase: SMD_2840.
* L-Asparagine => L-Aspartate. L-Asparagine + H2O <=> L-Aspartate + Ammonia (R00485, EC 3.5.1.1). Catalysed by L-asparaginase: SMD_0742; L-asparaginase / beta-aspartyl-peptidase: SMD_0766.
* L-Aspartate <=> L-Asparagine. ATP + L-Aspartate + L-Glutamine + H2O <=> AMP + Diphosphate + L-Asparagine + L-Glutamate (R00578, EC 6.3.5.4). Catalysed by asparagine synthase (glutamine-hydrolysing): SMD_0512, asnB (SMD_1352), asnB2 (SMD_2784).
* L-Aspartate => N6-(1,2-Dicarboxyethyl)-AMP. GTP + IMP + L-Aspartate <=> GDP + Orthophosphate + N6-(1,2-Dicarboxyethyl)-AMP (R01135, EC 6.3.4.4). Catalysed by adenylosuccinate synthase: purA (SMD_3164).
* N6-(1,2-Dicarboxyethyl)-AMP => Fumarate. N6-(1,2-Dicarboxyethyl)-AMP <=> Fumarate + AMP (R01083, EC 4.3.2.2). Catalysed by adenylosuccinate lyase: purB (SMD_2770).
* L-Aspartate => N-Carbamoyl-L-aspartate. Carbamoyl phosphate + L-Aspartate <=> Orthophosphate + N-Carbamoyl-L-aspartate (R01397, EC 2.1.3.2). Catalysed by aspartate carbamoyltransferase catalytic subunit: pyrB (SMD_1023).
* L-Aspartate => N-(L-Arginino)succinate. ATP + L-Citrulline + L-Aspartate <=> AMP + Diphosphate + N-(L-Arginino)succinate (R01954, EC 6.3.4.5). Catalysed by argininosuccinate synthase: argG (SMD_2873).
* N-(L-Arginino)succinate => Fumarate. N-(L-Arginino)succinate <=> Fumarate + L-Arginine (R01086, EC 4.3.2.1). Catalysed by argininosuccinate lyase: argH (SMD_2868).

The pathway described above: Alanine, aspartate and glutamate metabolism - Stenotrophomonas maltophilia D457
KEGG pathway smz00250
Class: Metabolism > Amino acid metabolism
